Murein Biosynthesis in an organism or community that the file does not name
Subsystem of CL_bin_2_pep (JianfengLiu1/Biohydrogen_GEMs_iMeta), a genome-scale metabolic model of an organism or community that the file does not name. It holds 11 reactions and 5 genes.
The model file names no subsystems; reactions are grouped by the subsystem or pathway that their identifiers have in BiGG, VMH, KEGG or MetaCyc, so a group may be only a fragment of its pathway.

1. Murein D,D-carboxypeptidase (murein5p3p) (periplasm), EC 3.4.16.4
   H2O + Two linked disacharide pentapeptide and tripeptide murein units (uncrosslinked, middle of chain) → D-Alanine + Two linked disacharide tetrapeptide and tripeptide murein units (uncrosslinked, middle of chain)  (periplasm)
   Genes: CL_bin_2_GM001194

2. Murein polymerizing transglycosylase
   2 Undecaprenyl-diphospho-N-acetylmuramoyl-(N-acetylglucosamine)-L-ala-D-glu-meso-2,6-diaminopimeloyl-D-ala-D-ala [cytosol] → 2 H+ [cytosol] + Two linked disacharide pentapeptide murein units (uncrosslinked, middle of chain) [periplasm] + 2 Undecaprenyl diphosphate [cytosol]
   Genes: CL_bin_2_GM000226 or CL_bin_2_GM000822 or CL_bin_2_GM001219

3. Murein crosslinking transpeptidase 1A:(A2pm->D-ala) (periplasm)
   Two linked disacharide pentapeptide murein units (uncrosslinked, middle of chain) → D-Alanine + Two disacharide linked murein units, pentapeptide crosslinked tetrapeptide (A2pm->D-ala) (middle of chain)  (periplasm)
   Genes: CL_bin_2_GM000833

4. Murein D,D-carboxypeptidase (murein5px4p) (periplasm), EC 3.4.16.4
   H2O + Two disacharide linked murein units, pentapeptide crosslinked tetrapeptide (A2pm->D-ala) (middle of chain) → D-Alanine + Two disacharide linked murein units, tetrapeptide corsslinked tetrapeptide (A2pm->D-ala) (middle of chain)  (periplasm)
   Genes: CL_bin_2_GM001194

5. Murein crosslinking transpeptidase 1B:(A2pm->A2pm) (periplasm)
   Two linked disacharide pentapeptide murein units (uncrosslinked, middle of chain) → D-Alanyl-D-alanine + Two disacharide linked murein units, pentapeptide corsslinked tripeptide (A2pm->A2pm) (middle of chain)  (periplasm)
   Genes: CL_bin_2_GM000833

6. Murein L,D-carboxypeptidase (murein5px3p) (periplasm), EC 3.4.17.13
   H2O + Two disacharide linked murein units, pentapeptide corsslinked tripeptide (A2pm->A2pm) (middle of chain) → D-Alanyl-D-alanine + Two disacharide linked murein units, tripeptide crosslinked tripeptide (A2pm->A2pm) (middle of chain)  (periplasm)

7. Murein D,D-carboxypeptidase (murein5p5p) (periplasm), EC 3.4.16.4
   H2O + Two linked disacharide pentapeptide murein units (uncrosslinked, middle of chain) → D-Alanine + Two linked disacharide pentapeptide and tetrapeptide murein units (uncrosslinked, middle of chain)  (periplasm)
   Genes: CL_bin_2_GM001194

8. Murein D,D-carboxypeptidase (murein5p4p) (periplasm), EC 3.4.16.4
   H2O + Two linked disacharide pentapeptide and tetrapeptide murein units (uncrosslinked, middle of chain) → D-Alanine + Two linked disacharide tetrapeptide murein units (uncrosslinked, middle of chain)  (periplasm)
   Genes: CL_bin_2_GM001194

9. Murein polymerizing transglycosylase 2 (three linked units)
   Two linked disacharide pentapeptide murein units (uncrosslinked, middle of chain) [periplasm] + Undecaprenyl-diphospho-N-acetylmuramoyl-(N-acetylglucosamine)-L-ala-D-glu-meso-2,6-diaminopimeloyl-D-ala-D-ala [cytosol] → H+ [cytosol] + Three linked disacharide pentapeptide murein units (uncrosslinked, middle of chain) [periplasm] + Undecaprenyl diphosphate [cytosol]
   Genes: CL_bin_2_GM001219

10. Murein crosslinking transpeptidase 1A:(A2pm->D-ala) (periplasm)
   Three linked disacharide pentapeptide murein units (uncrosslinked, middle of chain) → 2 D-Alanine + Three disacharide linked murein units (pentapeptide crosslinked tetrapeptide (A2pm->D-ala) tetrapeptide corsslinked tetrapeptide (A2pm->D-ala)) (middle of chain)  (periplasm)
   Genes: CL_bin_2_GM000833

11. Murein D,D-carboxypeptidase (murein5px4px4p) (periplasm), EC 3.4.16.4
   H2O + Three disacharide linked murein units (pentapeptide crosslinked tetrapeptide (A2pm->D-ala) tetrapeptide corsslinked tetrapeptide (A2pm->D-ala)) (middle of chain) → D-Alanine + Three disacharide linked murein units (tetrapeptide crosslinked tetrapeptide (A2pm->D-ala) & tetrapeptide corsslinked tetrapeptide (A2pm->D-ala)) (middle of chain)  (periplasm)
   Genes: CL_bin_2_GM001194